Pathway: Folate transport and metabolism - Francisella tularensis subsp. holarctica PHIT-FT049
KEGG pathway fto04981
Organism: Francisella tularensis subsp. holarctica PHIT-FT049 (Prokaryotes > Bacteria > other Gammaproteobacteria > Francisella)
The steps and any description are KEGG's general ones. This genome's genes are matched to them by orthology.
Class: Organismal Systems > Digestive system

[Genes]
  X557_03880: 5-formyltetrahydrofolate cyclo-ligase [K01934; EC 6.3.3.2]
  X557_01185: dihydrofolate reductase [K00287; EC 1.5.1.3]
  glyA (X557_03770): serine hydroxymethyltransferase [K00600; EC 2.1.2.1]
  X557_03830: thymidylate synthase [K00560; EC 2.1.1.45]
